One subsystem of Path2Models BMID000000140233, a genome-scale metabolic model of Thauera sp. (strain MZ1T): 13 reactions and 28 genes.
The model assigns no subsystems; reactions are grouped by the KEGG pathway of their KEGG reaction, so a group may be only a fragment of its pathway. Arrows are two-way because the pipeline did not curate directions.

1. O3-acetyl-L-serine:hydrogen-sulfide 2-amino-2-carboxyethyltransferase, EC 2.5.1.47, 2.5.1.49, 2.5.1.65, 4.2.99.8
   acetate + L-cysteine zwitterion ⇌ O-acetyl-L-serine zwitterion + hydrogen sulfide  (intracellular)
   Genes: Tmz1t_0552 or Tmz1t_3031 or MetaCyc_GHEJ_557_MONOMER or MetaCyc_GHEJ_2972_MONOMER

2. acetyl-CoA:L-serine O-acetyltransferase, EC 2.3.1.30
   CoA + O-acetyl-L-serine zwitterion ⇌ acetyl-CoA(4-) + L-serine  (intracellular)
   Genes: Tmz1t_2208 or MetaCyc_GHEJ_2240_MONOMER

3. O4-succinyl-L-homoserine:hydrogen sulfide S-(3-amino-3-carboxypropyl)transferase, EC 2.5.1.-, 2.5.1.48, 4.2.99.9
   O-succinyl-L-homoserinate(1-) + hydrogen sulfide ⇌ homocysteine zwitterion + succinate(2-)  (intracellular)
   Genes: Tmz1t_3055 or Tmz1t_1446

4. hydrogen-sulfide:NADP+ oxidoreductase, EC 1.8.1.2, 1.8.2.2
   3 H2O + 3 NADP(+) + hydrogen sulfide ⇌ 3 H(+) + 3 NADPH + HSO(3)(-)  (intracellular)
   Genes: Tmz1t_0798 or MetaCyc_GHEJ_804_MONOMER

5. adenosine 3',5'-bisphosphate,sulfite:oxidized-thioredoxin oxidoreductase (3'-phosphoadenosine-5'-phosphosulfate -forming), EC 1.8.4.8
   H(+) + thioredoxin disulfide + adenosine 3',5'-bisphosphate + HSO(3)(-) ⇌ thioredoxin + 3'-phosphoadenosine-5'-phosphosulfate  (intracellular)
   Genes: Tmz1t_0796 or MetaCyc_GHEJ_802_MONOMER

6. ATP:adenylylsulfate 3'-phosphotransferase, EC 2.7.1.25
   H(+) + 3'-phosphoadenosine-5'-phosphosulfate + ADP ⇌ adenosine 5'-phosphosulfate + ATP  (intracellular)
   Genes: Tmz1t_1398 or Tmz1t_1396 or Tmz1t_1499 or MetaCyc_GHEJ_1408_MONOMER

7. ATP:sulfate adenylyltransferase, EC 2.7.7.4
   H(+) + ATP + sulfate ⇌ diphosphate(3-) + adenosine 5'-phosphosulfate  (intracellular)
   Genes: Tmz1t_0793 or Tmz1t_0794 or Tmz1t_1397 or Tmz1t_1398 or MetaCyc_GHEJ_1407_MONOMER or MetaCyc_GHEJ_799_MONOMER or MetaCyc_GHEJ_800_MONOMER or MetaCyc_GHEJ_1408_MONOMER

8. 3'-Phospho-5'-adenylyl sulfate 3'-phosphohydrolase, EC 3.1.3.7
   H2O + 3'-phosphoadenosine-5'-phosphosulfate ⇌ adenosine 5'-phosphosulfate + phosphate  (intracellular)
   Genes: Tmz1t_1396 or Tmz1t_1499 or Tmz1t_1398

9. ADP:sulfate adenylyltransferase, EC 2.7.7.5
   H(+) + sulfate + ADP ⇌ adenosine 5'-phosphosulfate + phosphate  (intracellular)
   Genes: Tmz1t_0793 or Tmz1t_0794 or Tmz1t_1397 or Tmz1t_1398

10. Adenylylsulfate sulfohydrolase, EC 3.6.2.1
   H2O + adenosine 5'-phosphosulfate ⇌ 2 H(+) + AMP + sulfate  (intracellular)
   Genes: Tmz1t_0793 or Tmz1t_0794 or Tmz1t_1397 or Tmz1t_1398

11. Hydrogen-sulfide:ferredoxin oxidoreductase, EC 1.8.7.1
   8 H(+) + 3 reduced ferredoxin + HSO(3)(-) ⇌ 3 oxidized ferredoxin + 3 H2O + hydrogen sulfide  (intracellular)
   Genes: Tmz1t_0798

12. hydrogen-sulfide:acceptor oxidoreductase, EC 1.8.99.1
   3 H2O + hydrogen sulfide + an oxidized electron acceptor ⇌ 6 H(+) + AH2 + HSO(3)(-)  (intracellular)
   Genes: Tmz1t_0798

13. thiosulfate:cyanide sulfurtranserase, EC 2.8.1.1
   H(+) + hydrogen cyanide + trioxidosulfanidosulfate(1-) ⇌ H(+) + isothiocyanic acid + HSO(3)(-)  (intracellular)
   Genes: MetaCyc_GHEJ_567_MONOMER or MetaCyc_GHEJ_1248_MONOMER or MetaCyc_GHEJ_1554_MONOMER or MetaCyc_GHEJ_3255_MONOMER or MetaCyc_GHEJ_3420_MONOMER or MetaCyc_GHEJ_3610_MONOMER

Genes: Tmz1t_0793, Tmz1t_0794, Tmz1t_1397, Tmz1t_1398, MetaCyc_GHEJ_1407_MONOMER, MetaCyc_GHEJ_799_MONOMER, MetaCyc_GHEJ_800_MONOMER, MetaCyc_GHEJ_1408_MONOMER, Tmz1t_1396, Tmz1t_1499, Tmz1t_3055, Tmz1t_1446, Tmz1t_0552, Tmz1t_3031, MetaCyc_GHEJ_557_MONOMER, MetaCyc_GHEJ_2972_MONOMER, Tmz1t_2208, MetaCyc_GHEJ_2240_MONOMER, Tmz1t_0796, MetaCyc_GHEJ_802_MONOMER, Tmz1t_0798, MetaCyc_GHEJ_804_MONOMER, MetaCyc_GHEJ_567_MONOMER, MetaCyc_GHEJ_1248_MONOMER, MetaCyc_GHEJ_1554_MONOMER, MetaCyc_GHEJ_3255_MONOMER, MetaCyc_GHEJ_3420_MONOMER, MetaCyc_GHEJ_3610_MONOMER

Subsystem: Sulfur metabolism